Arginine and proline metabolism in Salmonella enterica subsp enterica serovar Enteritidis str 642044 8 1
Subsystem of AGORA2 Salmonella enterica subsp enterica serovar Enteritidis str 642044 8 1, a genome-scale metabolic model of Salmonella enterica subsp enterica serovar Enteritidis str 642044 8 1, version 2.01. It holds 47 reactions and 73 genes.

1. 1-Pyrroline-4-hydroxy-2-carboxylate aminohydrolase (decyclizing) (1P4H2CBXLAH), EC 3.5.4.22
   1-Pyrroline-4-hydroxy-2-carboxylate + Water + proton ⇌ 2,5-Dioxopentanoate + Ammonium  (cytosol)
   Genes: SEEE4441_RS44680
   MetaNetX MNXR93752

2. trans-4-Hydroxy-L-proline 2-epimerase (4HPROI), EC 5.1.1.8
   trans-4-hydroxy-L-proline ⇌ cis-4-Hydroxy-D-proline  (cytosol)
   Genes: WP_071591087.1
   MetaNetX MNXR85052

3. 5-deoxyadenosine nuclosidase (5DOAN)
   5-Deoxyadenosine + Water → 5-deoxyribose + Adenine  (cytosol)

4. acetylornithine transaminase (ACOTA), EC 2.6.1.11
   N(2)-acetyl-L-ornithine + 2-Oxoglutarate ⇌ 2-acetamido-5-oxopentanoate + L-glutamate  (cytosol)
   Genes: 984231.3.1001_7.peg
   MetaNetX MNXR30610

5. glutamate 5-kinase (GLU5K), EC 2.7.2.11
   ATP + L-glutamate → ADP + L-Glutamate 5-phosphate  (cytosol)
   Genes: 984231.3.2062.peg
   MetaNetX MNXR32778

6. Glutamate-5-semialdehyde dehydrogenase, reversible (G5SDr), EC 1.2.1.41
   L-Glutamate 5-phosphate + proton + Nicotinamide adenine dinucleotide phosphate - reduced ⇌ L-Glutamate 5-semialdehyde + Nicotinamide adenine dinucleotide phosphate + hydrogenphosphate  (cytosol)
   Genes: 984231.3.2063.peg
   MetaNetX MNXR2454

7. ornithine transacetylase (ORNTAC), EC 2.3.1.35
   N(2)-acetyl-L-ornithine + L-glutamate ⇌ N-acetyl-L-glutamate(2-) + Ornithine  (cytosol)
   Genes: 984231.3.1000.peg
   MetaNetX MNXR32051

8. acetylglutamate kinase (ACGK), EC 2.7.2.8
   N-acetyl-L-glutamate(2-) + ATP → N-acetyl-L-gamma-glutamyl phosphate(3-) + ADP  (cytosol)
   Genes: (SEEE4441_RS40180 or WP_001068659.1) or (WP_001068659.1 or SEEE4441_RS40180)
   MetaNetX MNXR382

9. L-Arginine:glycine amidinotransferase (ARGAMDTR)
   4-Aminobutanoate + L-arginine ⇌ 4-Guanidinobutanoate + Ornithine  (cytosol)
   Genes: SEEE4441_RS30815 or SEEE4441_RS40120 or SEEE4441_RS37250 or WP_000130175.1

10. 4-Guanidinobutanoate amidinohydrolase (4GBTAH)
   4-Guanidinobutanoate + Water ⇌ 4-Aminobutanoate + Urea  (cytosol)
   Genes: WP_001180689.1 or SEEE4441_RS40320

11. Adenosylmethionine Decarboxylase (ADMDC), EC 4.1.1.50
   S-Adenosyl-L-methionine + proton → S-Adenosylmethioninamine + Carbon dioxide  (cytosol)
   Genes: SEEE4441_RS28770
   Rhea 15984; KEGG R00178; MetaNetX MNXR95455

12. allophanate hydrolase (ALPHNH), EC 3.5.1.54
   Allophanate + Water + 3 proton → 2 Carbon dioxide + 2 Ammonium  (cytosol)
   Genes: SEEE4441_RS46100 and SEEE4441_RS46095
   MetaNetX MNXR81667

13. amidase (AMID), EC 3.5.1.4
   4-Guanidinobutanamide + Water → 4-Guanidinobutanoate + Ammonium  (cytosol)
   Genes: SEEE4441_RS45685 or SEEE4441_RS44145
   MetaNetX MNXR81677

14. amidase (AMID2), EC 3.5.1.4
   Water + 2-Phenylacetamide → Ammonium + phenylacetate  (cytosol)
   Genes: SEEE4441_RS45685 or SEEE4441_RS44145
   MetaNetX MNXR81678

15. amidase (AMID4), EC 3.5.1.4
   Acetamide + Water → Acetate + Ammonium  (cytosol)
   Genes: SEEE4441_RS44145 or SEEE4441_RS45685
   MetaNetX MNXR81680

16. amidase (AMID5), EC 3.5.1.4
   Acrylamide + Water → acrylate + Ammonium  (cytosol)
   Genes: SEEE4441_RS45685 or SEEE4441_RS44145
   MetaNetX MNXR81681

17. Arginine deiminase (ARGDA), EC 3.5.3.6
   L-arginine + Water → L-citrulline + Ammonium  (cytosol)
   Genes: (WP_000410844.1 or SEEE4441_RS31505) or (SEEE4441_RS31505 or WP_000410844.1)
   MetaNetX MNXR81722

18. arginine decarboxylase (ARGDC), EC 4.1.1.19
   L-arginine + proton → agmatinium(2+) + Carbon dioxide  (cytosol)
   Genes: SEEE4441_RS32225 or SEEE4441_RS41520 or (WP_001278580.1 or WP_000978691.1)
   MetaNetX MNXR778

19. agmatinase (AGMT), EC 3.5.3.11
   agmatinium(2+) + Water → Putrescine + Urea  (cytosol)
   Genes: WP_001717267.1 or SEEE4441_RS41555
   MetaNetX MNXR558

20. Spermidine:putrescine 4-aminobutyltransferase (PSCNABT)
   Putrescine + Spermidine ⇌ trimethylenediaminium + Homospermidine  (cytosol)
   Genes: SEEE4441_RS29665 or WP_000197216.1 or SEEE4441_RS40055

21. Putrescine:putrescine 4-aminobutyltransferase (ammonia-forming) (PTRCABT)
   2 Putrescine ⇌ Homospermidine + Ammonium  (cytosol)
   Genes: WP_000197216.1 or SEEE4441_RS29665 or SEEE4441_RS40055

22. Putrescine Transaminase (PTRCTA), EC 2.6.1.29
   2-Oxoglutarate + Putrescine → 4-Aminobutanal + L-glutamate  (cytosol)
   Genes: WP_000581213.1 or SEEE4441_RS40875
   MetaNetX MNXR32288

23. Arginine racemase (ARGR)
   L-arginine ⇌ D-arginine  (cytosol)
   Genes: SEEE4441_RS25865 or SEEE4441_RS26065

24. Arginine succinyltransferase (AST), EC 2.3.1.109
   L-arginine + Succinyl-CoA → Coenzyme A + proton + N2-Succinyl-L-arginine  (cytosol)
   Genes: SEEE4441_RS27585 or WP_001263889.1
   MetaNetX MNXR879

25. Succinylarginine dihydrolase (SADH), EC 2.6.1.69
   2 Water + 2 proton + N2-Succinyl-L-arginine → Carbon dioxide + 2 Ammonium + N2-Succinyl-L-ornithine  (cytosol)
   Genes: (WP_000123938.1 or SEEE4441_RS27575) or (WP_000410844.1 or SEEE4441_RS31505)
   MetaNetX MNXR84149

26. Succinylornithine transaminase (SOTA), EC 2.6.1.81
   2-Oxoglutarate + N2-Succinyl-L-ornithine → L-glutamate + N2-Succinyl-L-glutamate 5-semialdehyde  (cytosol)
   Genes: SEEE4441_RS27590
   MetaNetX MNXR32423

27. Succinylglutamic semialdehyde dehydrogenase (SGSAD), EC 1.2.1.71
   Water + Nicotinamide adenine dinucleotide + N2-Succinyl-L-glutamate 5-semialdehyde → 2 proton + Nicotinamide adenine dinucleotide - reduced + N2-Succinyl-L-glutamate  (cytosol)
   Genes: SEEE4441_RS27580
   MetaNetX MNXR4831

28. Succinylglutamate desuccinylase (SGDS), EC 3.5.1.96
   Water + N2-Succinyl-L-glutamate → L-glutamate + Succinate  (cytosol)
   Genes: (SEEE4441_RS27570 or WP_000368441.1) or (WP_000368441.1 or SEEE4441_RS27570)
   MetaNetX MNXR32394

29. Carbamate kinase (CBMKr), EC 2.7.2.2
   ATP + Carbon dioxide + Ammonium ⇌ ADP + Carbamoyl phosphate + 2 proton  (cytosol)
   Genes: SEEE4441_RS45240 or WP_000428751.1 or WP_000855344.1 or SEEE4441_RS31510
   MetaNetX MNXR81878

30. N-acetylornithine carbamoyltransferase (ACOCT), EC 2.1.3.9
   N(2)-acetyl-L-ornithine + Carbamoyl phosphate → N-Acetyl-L-citrulline + hydrogenphosphate  (cytosol)
   Genes: WP_000087335.1 or WP_000098652.1 or WP_000593035.1 or SEEE4441_RS41565 or SEEE4441_RS37245
   MetaNetX MNXR8742

31. Creatinine iminohydrolase (CRTNIH)
   creatinine + Water + proton ⇌ N-Methylhydantoin + Ammonium  (cytosol)
   Genes: WP_001176284.1 or SEEE4441_RS34680

32. Diamine oxidase (DAMNO)
   1,5-Diaminopentane + Water + O2 → 5-Aminopentanal + Hydrogen peroxide + Ammonium  (cytosol)
   Genes: WP_001094307.1

33. L-Erythro-4-Hydroxyglutamate:2-Oxoglutarate Aminotransferase (EHGLAT), EC 2.6.1.1
   2-Oxoglutarate + erythro-4-hydroxy-L-glutamate(1-) → 4-hydroxy-2-oxoglutarate(2-) + L-glutamate  (cytosol)
   Genes: WP_000462653.1 or SEEE4441_RS40095 or SEEE4441_RS36720
   MetaNetX MNXR33771

34. 2-dehydro-3-deoxy-phosphogluconate aldolase (DDPGA), EC 4.1.2.14
   4-hydroxy-2-oxoglutarate(2-) ⇌ glyoxylate + Pyruvate  (cytosol)
   Genes: ((SEEE4441_RS35630 or SEEE4441_RS37715 or SEEE4441_RS31600) and SEEE4441_RS35630) or (SEEE4441_RS35630 or SEEE4441_RS37715 or SEEE4441_RS31600)
   MetaNetX MNXR1487

35. gamma-glutamyl-gamma aminobutyric acid dehydrogenase (GGGABADr), EC 1.2.1.-
   gamma-glutamyl-gamma-butyraldehyde + Water + Nicotinamide adenine dinucleotide phosphate ⇌ gamma-glutamyl-gamma aminobutyric acid + 2 proton + Nicotinamide adenine dinucleotide phosphate - reduced  (cytosol)
   Genes: SEEE4441_RS30090 or WP_001289141.1 or WP_000799940.1
   MetaNetX MNXR2598

36. Gamma-glutamyl-gamma aminobutyric acid dehydrogenase, NAD (GGGABARr), EC 1.2.1.-
   gamma-glutamyl-gamma-butyraldehyde + Water + Nicotinamide adenine dinucleotide ⇌ gamma-glutamyl-gamma aminobutyric acid + 2 proton + Nicotinamide adenine dinucleotide - reduced  (cytosol)
   Genes: WP_001289141.1 or WP_000799940.1 or SEEE4441_RS30090
   MetaNetX MNXR85589

37. S-Adenosyl-L-methionine:[myelin-basic-protein]-arginine N-omega methyltransferase (MBPAOMT)
   S-Adenosyl-L-methionine + [Myeline basic protein] L-arginine ⇌ S-Adenosyl-L-homocysteine + proton + [Myeline basic protein] N(omega)-methyl-L-arginine  (cytosol)
   Genes: WP_000095957.1

38. N-Methylputrescine Hydrolase (MPH)
   Water + N-methylputrescinium(2+) + O2 → 4-Methylaminobutanal + Hydrogen peroxide + Ammonium  (cytosol)
   Genes: WP_001094307.1

39. methylthioadenosine nucleosidase (MTAN), EC 3.2.2.16
   5-Methylthioadenosine + Water → 5-Methylthio-D-ribose + Adenine  (cytosol)
   Genes: SEEE4441_RS28565 and SEEE4441_RS28565
   MetaNetX MNXR3638

40. L-ProlineNADP+ 5-oxidoreductase (P5CRyr), EC 1.5.1.2
   Nicotinamide adenine dinucleotide phosphate + L-proline ⇌ 1-Pyrroline-5-carboxylate + 2 proton + Nicotinamide adenine dinucleotide phosphate - reduced  (cytosol)
   Genes: SEEE4441_RS44530 or WP_000412192.1
   MetaNetX MNXR7299

41. L-ProlineNAD+ 5-Oxidoreductase (PRO1x), EC 1.5.1.2, 1.5.99.8
   Nicotinamide adenine dinucleotide + L-proline → 1-Pyrroline-5-carboxylate + 2 proton + Nicotinamide adenine dinucleotide - reduced  (cytosol)
   Genes: WP_000412192.1 or SEEE4441_RS44530
   Rhea 14108; KEGG R01248; MetaNetX MNXR102303

42. Proline Dehydrogenase (PROD2), EC 1.5.-.-, 1.5.99.8
   Flavin adenine dinucleotide oxidized + L-proline → 1-Pyrroline-5-carboxylate + Flavin adenine dinucleotide reduced + proton  (cytosol)
   Genes: SEEE4441_RS47750 or SEEE4441_RS36320
   KEGG R10507; MetaNetX MNXR103187

43. Proline dehydrogenase (trans-4-Hydroxy-L-proline) (PROD3), EC 1.5.99.8
   trans-4-hydroxy-L-proline + Flavin adenine dinucleotide oxidized ⇌ L-1-Pyrroline-3-hydroxy-5-carboxylate + Flavin adenine dinucleotide reduced + proton  (cytosol)
   Genes: SEEE4441_RS47750 or SEEE4441_RS36320
   MetaNetX MNXR85051

44. Glutathionylspermidine amidase (GSPMDA), EC 3.5.1.78
   Glutathionylspermidine + Water → Reduced glutathione + Spermidine  (cytosol)
   Genes: SEEE4441_RS41265
   MetaNetX MNXR2822

45. Glutathionylspermidine synthetase (GSPMDS), EC 6.3.1.8
   ATP + Reduced glutathione + Spermidine → ADP + Glutathionylspermidine + proton + hydrogenphosphate  (cytosol)
   Genes: WP_000442833.1 or SEEE4441_RS41265
   MetaNetX MNXR2823

46. Spermidine acetyltransferase (SPMDAT1), EC 2.3.1.57
   Acetyl-CoA + Spermidine → N(1)-acetylspermidinium(2+) + Coenzyme A + proton  (cytosol)
   Genes: WP_000199997.1 or SEEE4441_RS26865
   MetaNetX MNXR104491

47. Spermidine acetyltransferase (N8) (SPMDAT2), EC 2.3.1.57, 2.6.1.29
   Acetyl-CoA + Spermidine → Coenzyme A + proton + N(8)-acetylspermidinium(2+)  (cytosol)
   Genes: SEEE4441_RS26865 or WP_000199997.1
   MetaNetX MNXR104492

Genes: SEEE4441_RS44680, WP_001180689.1, SEEE4441_RS40320, WP_071591087.1, SEEE4441_RS40180, WP_001068659.1, WP_000087335.1, WP_000098652.1, WP_000593035.1, SEEE4441_RS41565, SEEE4441_RS37245, 984231.3.1001_7.peg, SEEE4441_RS28770, WP_001717267.1, SEEE4441_RS41555, SEEE4441_RS46100, SEEE4441_RS46095, SEEE4441_RS45685, SEEE4441_RS44145, SEEE4441_RS30815, SEEE4441_RS40120, SEEE4441_RS37250, WP_000130175.1, WP_000410844.1, SEEE4441_RS31505, SEEE4441_RS32225, SEEE4441_RS41520, WP_001278580.1, WP_000978691.1, SEEE4441_RS25865, SEEE4441_RS26065, SEEE4441_RS27585, WP_001263889.1, SEEE4441_RS45240, WP_000428751.1, WP_000855344.1, SEEE4441_RS31510, WP_001176284.1, SEEE4441_RS34680, WP_001094307.1, SEEE4441_RS35630, SEEE4441_RS37715, SEEE4441_RS31600, WP_000462653.1, SEEE4441_RS40095, SEEE4441_RS36720, 984231.3.2063.peg, SEEE4441_RS30090, WP_001289141.1, WP_000799940.1, 984231.3.2062.peg, SEEE4441_RS41265, WP_000442833.1, WP_000095957.1, SEEE4441_RS28565, 984231.3.1000.peg, SEEE4441_RS44530, WP_000412192.1, SEEE4441_RS47750, SEEE4441_RS36320, SEEE4441_RS29665, WP_000197216.1, SEEE4441_RS40055, WP_000581213.1, SEEE4441_RS40875, WP_000123938.1, SEEE4441_RS27575, SEEE4441_RS27570, WP_000368441.1, SEEE4441_RS27580, SEEE4441_RS27590, WP_000199997.1, SEEE4441_RS26865